Cardiolipin Biosynthesis CL(i-13:0/a-15:0/i-18:0/i-21:0) (SMP0055817, PW056734)

Organism: Homo sapiens
Category: Disease

Description
Cardiolipin (CL) is an important component of the inner mitochondrial membrane where it constitutes about 20% of the total lipid composition. It is essential for the optimal function of numerous enzymes that are involved in mitochondrial energy metabolism. (Wikipedia) Cardiolipin biosynthesis occurs mainly in the mitochondria, but there also exists an alternative synthesis route for CDP-diacylglycerol that takes place in the endoplasmic reticulum. This second route may supplement this pathway. All membrane-localized enzymes are coloured dark green in the image. First, dihydroxyacetone phosphate (or glycerone phosphate) from glycolysis is used by the cytosolic enzyme glycerol-3-phosphate dehydrogenase [NAD(+)] to synthesize sn-glycerol 3-phosphate. Second, the mitochondrial outer membrane enzyme glycerol-3-phosphate acyltransferase esterifies an acyl-group to the sn-1 position of sn-glycerol 3-phosphate to form 1-acyl-sn-glycerol 3-phosphate (lysophosphatidic acid or LPA). Third, the enzyme 1-acyl-sn-glycerol-3-phosphate acyltransferase converts LPA into phosphatidic acid (PA or 1,2-diacyl-sn-glycerol 3-phosphate) by esterifying an acyl-group to the sn-2 position of the glycerol backbone. PA is then transferred to the inner mitochondrial membrane to continue cardiolipin synthesis. Fourth, magnesium-dependent phosphatidate cytidylyltransferase catalyzes the conversion of PA into CDP-diacylglycerol. Fifth, CDP-diacylglycerol--glycerol-3-phosphate 3-phosphatidyltransferase synthesizes phosphatidylglycerophosphate (PGP). Sixth, phosphatidylglycerophosphatase and protein-tyrosine phosphatase dephosphorylates PGP to form phosphatidylglycerol (PG). Last, cardiolipin synthase catalyzes the synthesis of cardiolipin by transferring a phosphatidyl group from a second CDP-diacylglycerol to PG. It requires a divalent metal cation cofactor. Newly synthesized cardiolipins undergo remodeling, a process carried out by the enzyme tafazzin. A mutated tafazzin gene disrupts this post-synthetic remodeling and causes Barth syndrome (BTHS), an X-linked human disease (PMID: 16973164). BTHS patients seem to lack acyl specificity and consequently, many potential cardiolipin species can exist (PMID: 16226238).

Steps
1. NADH + Dihydroxyacetone phosphate + Hydrogen Ion => NAD + Glycerol 3-phosphate; catalysed by Glycerol-3-phosphate dehydrogenase [NAD(+)], cytoplasmic (GPD1)
2. Isotridecanoyl-CoA + Glycerol 3-phosphate => Coenzyme A + LPA(i-13:0/0:0); catalysed by Glycerol-3-phosphate acyltransferase 1, mitochondrial (GPAM)
3. LPA(i-13:0/0:0) + Anteisopentadecanoyl-CoA => Coenzyme A + PA(i-13:0/a-15:0); catalysed by 1-acyl-sn-glycerol-3-phosphate acyltransferase epsilon (AGPAT5)
4. Cytidine triphosphate + PA(i-13:0/a-15:0) => CDP-DG(i-13:0/a-15:0) + Pyrophosphate; catalysed by Phosphatidate cytidylyltransferase 2 (CDS2); EC 2.7.7.41
5. CDP-DG(i-13:0/a-15:0) + Glycerol 3-phosphate => PGP(i-13:0/a-15:0) + Cytidine monophosphate; catalysed by CDP-diacylglycerol--glycerol-3-phosphate 3-phosphatidyltransferase, mitochondrial (PGS1); EC 2.7.8.5
6. PGP(i-13:0/a-15:0) + Water => PG(i-13:0/a-15:0) + Phosphate; catalysed by Phosphatidylglycerophosphatase and protein-tyrosine phosphatase 1 (PTPMT1)
7. CDP-DG(i-18:0/i-21:0) + PG(i-13:0/a-15:0) => Cytidine monophosphate + CL(i-13:0/a-15:0/i-18:0/i-21:0); catalysed by Cardiolipin synthase (CRLS1)

Linked pathways
Glycolysis via Dihydroxyacetone phosphate

Proteins
Phosphatidate cytidylyltransferase 2 (CDS2, O95674); Cardiolipin synthase (CRLS1, Q9UJA2); CDP-diacylglycerol--glycerol-3-phosphate 3-phosphatidyltransferase, mitochondrial (PGS1, Q32NB8); Glycerol-3-phosphate acyltransferase 1, mitochondrial (GPAM, Q9HCL2); Glycerol-3-phosphate dehydrogenase [NAD(+)], cytoplasmic (GPD1, P21695); Phosphatidylglycerophosphatase and protein-tyrosine phosphatase 1 (PTPMT1, Q8WUK0); 1-acyl-sn-glycerol-3-phosphate acyltransferase epsilon (AGPAT5, Q9NUQ2)

Metabolites
Anteisopentadecanoyl-CoA; CDP-DG(i-13:0/a-15:0); CDP-DG(i-18:0/i-21:0); CL(i-13:0/a-15:0/i-18:0/i-21:0); Coenzyme A; Cytidine monophosphate; Cytidine triphosphate; Dihydroxyacetone phosphate; Glycerol 3-phosphate; Hydrogen Ion; Isotridecanoyl-CoA; LPA(i-13:0/0:0); NAD; NADH; PA(i-13:0/a-15:0); PG(i-13:0/a-15:0); PGP(i-13:0/a-15:0); Phosphate; Pyrophosphate; Water

References
PMID 16678169, PMID 21173190, PMID 22409430, PMID 18238778, PMID 16460752, PMID 24549054, PMID 7772607, PMID 14702039, PMID 17974005